One subsystem of AGORA2 Streptococcus pneumoniae SP6 BS73, a genome-scale metabolic model of Streptococcus pneumoniae SP6 BS73, version 2.01: 11 reactions and 1 gene.

1. adenosylcobyric acid synthase (glutamine-hydrolysing), EC 6.3.5.10
   Adenosyl cobyrinate diamide + 4 ATP + 4 L-glutamine + 4 H2O -> adenosyl-cobyric acid + 4 ADP + 4 L-glutamate + 4 H+ + 4 phosphate  (cytosol)
   Genes: 406557.5.845.peg

2. Cobinamide adenyltransferase, EC 2.5.1.17
   ATP + Cobinamide + H+ <-> Adenosyl cobinamide + triphosphate(5-)  (cytosol)

3. Adenosyl cobinamide kinase, EC 2.7.1.156
   Adenosyl cobinamide + ATP -> Adenosyl cobinamide phosphate + ADP + H+  (cytosol)

4. Adenosyl cobinamide phosphate guanyltransferase, EC 2.7.1.156
   Adenosyl cobinamide phosphate + GTP + H+ -> Adenosine-GDP-cobinamide + Diphosphate  (cytosol)

5. Adenosylcobalamin 5-phosphate synthase, EC 3.1.3.73
   Adenosine-GDP-cobinamide + N1-(alpha-D-ribosyl)-5,6-dimethylbenzimidazole -> Adenosylcobalamin + GMP + H+  (cytosol)

6. Oxygen Independent coproporphyrinogen-III oxidase, EC 1.3.99.22
   2 S-Adenosyl-L-methionine + Coproporphyrinogen III -> 2 CO2 + 2 5-Deoxyadenosine + 2 L-methionine + Protoporphyrinogen IX  (cytosol)

7. protoporphyrinogen oxidase (anaerobic), EC 1.3.3.4
   3 Fumarate + Protoporphyrinogen IX -> Protoporphyrin + 3 Succinate  (cytosol)

8. alpha-ribazole 5-phosphate phosphatase, EC 3.1.3.-
   N1-(5-Phospho-alpha-D-ribosyl)-5,6-dimethylbenzimidazole + H2O -> phosphate + N1-(alpha-D-ribosyl)-5,6-dimethylbenzimidazole  (cytosol)

9. uroporphyrinogen methyltransferase, EC 2.1.1.107
   2 S-Adenosyl-L-methionine + Uroporphyrinogen III -> 2 S-Adenosyl-L-homocysteine + dihydrosirohydrochlorin + H+  (cytosol)

10. sirohydrochlorin dehydrogenase (NAD), EC 1.3.1.76, 2.1.1.107
   dihydrosirohydrochlorin + NAD+ -> H+ + NADH + sirohydrochlorin  (cytosol)

11. sirohydrochlorin ferrochelatase, EC 2.1.1.107, 1.3.1.76, 4.99.1.4
   Fe2+ + sirohydrochlorin -> 3 H+ + Siroheme  (cytosol)

Subsystem: Vitamin B12 metabolism